AGORA2 Bacillus cereus str Schrouff: Plant polysaccharide degradation
Organism: Bacillus cereus str Schrouff
5 reactions and 4 genes.

1. UDP-apiose:apigenin 7-O-beta-D-glucoside 2-O-beta-D-apiofuranosyltransferase (ABGAFT)
   Apigenin 7-O-beta-D-glucoside + UDP-apiose ⇌ Apigenin 7-O-[beta-D-apiosyl-(1->2)-beta-D-glucoside] + H+ + UDP  (cytosol)
   Genes: IAW_RS02375

2. Beta-2-1 fructan degradation, extracellular (KESTOASEe), EC 3.2.1.65
   2 H2O + Kestose (2 fru, 1 glc inulin-type fructo-oligosaccharide) → 2 D-Fructose + D-glucose  (extracellular space)

3. Beta-2-1 fructan degradation, extracellular (KESTOPTASEe), EC 3.2.1.65
   4 H2O + Kestopentaose (4 fru, 1 glc inulin-type fructo-oligosaccharide) → 4 D-Fructose + D-glucose  (extracellular space)

4. Beta-2-1 fructan degradation, extracellular (KESTOTTRASEe), EC 3.2.1.65
   3 H2O + Kestotetraose (3 fru, 1 glc inulin-type fructo-oligosaccharide) → 3 D-Fructose + D-glucose  (extracellular space)

5. sucrose hydrolyzing enzyme (SUCR), EC 3.2.1.26
   H2O + Sucrose → D-Fructose + D-glucose  (cytosol)
   Genes: WP_001044700.1 or IAW_RS04350 or WP_000415168.1
   MetaNetX MNXR93687

Genes: IAW_RS02375, WP_001044700.1, IAW_RS04350, WP_000415168.1